Inorganic Ion Transport and Metabolism in an organism or community that the file does not name
Subsystem of 17514 (SBRG/Pseudomonas_putida_GEMs), a genome-scale metabolic model of an organism or community that the file does not name. It holds 73 reactions and 81 genes.
The model file names no subsystems; reactions are grouped by the subsystem or pathway that their identifiers have in BiGG, VMH, KEGG or MetaCyc, so a group may be only a fragment of its pathway.

1. silver transport out via proton antiport (AGt3)
   Silver [cytosol] + H+ [extracellular space] → Silver [extracellular space] + H+ [cytosol]
   Genes: PP_5385 and PP_5386 and PP_5387 and PP_5388

2. aerobactin reductase (ARBTNR1)
   2 Aerobactin + FADH2 → 2 Aerobactin minus Fe3 + FAD + 2 Fe2+ + 2 H+  (cytosol)

3. aerobactin secretion to periplasm (ARBTNtpp)
   Aerobactin minus Fe3 [cytosol] + H+ [compartment p] → Aerobactin minus Fe3 [compartment p] + H+ [cytosol]

4. iron Fe2 transport out via proton antiport periplasm (FE2t3pp)
   Fe2+ [cytosol] + H+ [compartment p] → Fe2+ [compartment p] + H+ [cytosol]
   Genes: PP_4774

5. ferroxidase (FEROpp), EC 1.16.3.1
   4 Fe2+ + 4 H+ + O2 → 4 Iron (Fe3+) + 2 H2O  (compartment p)
   Genes: PP_5380 or PP_1082

6. iron III transport via ABC system periplasm to cytoplasm (FE3abcpp), EC 3.6.3.30
   ATP [cytosol] + Iron (Fe3+) [compartment p] + H2O [cytosol] → ADP [cytosol] + Iron (Fe3+) [cytosol] + H+ [cytosol] + Phosphate [cytosol]
   Genes: (PP_4881 and PP_4882 and PP_1078) or (PP_5196 and PP_5195 and PP_1078)

7. aerobactin reductase (ARBTNR2)
   2 Aerobactin + Reduced FMN → 2 Aerobactin minus Fe3 + 2 Fe2+ + FMN + 2 H+  (cytosol)

8. aerobactin Fe loading reaction spontaneous (ARBTNexs)
   Aerobactin minus Fe3 + Iron (Fe3+) → Aerobactin  (extracellular space)
   Genes: PP_s0001

9. calcium sodium antiporter 11 (CAt6pp)
   Calcium [cytosol] + Sodium [compartment p] ⇌ Calcium [compartment p] + Sodium [cytosol]
   Genes: PP_0928

10. chloride transport out via proton antiport 21 periplasm (CLt3_2pp)
   2 Chloride [compartment p] + H+ [cytosol] → 2 Chloride [cytosol] + H+ [compartment p]
   Genes: PP_3959

11. FMNH2 dependent monooxygenase (FDMO), EC 1.14.14.5
   Reduced FMN + Isethionic acid + O2 → FMN + Glycolaldehyde + H2O + H+ + Sulfite  (cytosol)
   Genes: PP_0238 or PP_2765 or PP_3219

12. FMNH2 dependent monooxygenase methanesulfonate (FDMO2), EC 1.14.14.34, 1.14.14.5, 1.14.14.
   Reduced FMN + Methanesulfonate + O2 → Formaldehyde + FMN + H2O + H+ + Sulfite  (cytosol)
   Genes: PP_0238

13. FMNH2 dependent monooxygenase ethanesulfonate (FDMO3)
   Ethanesulfonate + Reduced FMN + O2 → Acetaldehyde + FMN + H2O + H+ + Sulfite  (cytosol)
   Genes: PP_0238

14. FMNH2 dependent monooxygenase butanesulfonate (FDMO4), EC 1.14.14.5
   Butanesulfonate + Reduced FMN + O2 → Butanal + FMN + H2O + H+ + Sulfite  (cytosol)
   Genes: PP_0238

15. FMNH2 dependent monooxygenase sulfoacetate (FDMO6)
   Reduced FMN + O2 + Sulfoacetate → FMN + Glyoxylate + H2O + H+ + Sulfite  (cytosol)
   Genes: PP_0238

16. iron transport from ferric dicitrate via ABC system periplasm (FE3DCITabcpp)
   ATP [cytosol] + Fe(III)dicitrate [compartment p] + H2O [cytosol] → ADP [cytosol] + 2 Citrate [cytosol] + Iron (Fe3+) [cytosol] + H+ [cytosol] + Phosphate [cytosol]
   Genes: PP_2417 and PP_2416 and PP_2418

17. ferrichrome transport via ABC system periplasm (FECRMabcpp), EC 3.6.3.34
   ATP [cytosol] + Ferrichrome [compartment p] + H2O [cytosol] → ADP [cytosol] + Ferrichrome [cytosol] + H+ [cytosol] + Phosphate [cytosol]
   Genes: PP_2417 and PP_2416 and PP_2418

18. Ferrichrome reductase (FECRMR1)
   FADH2 + 2 Ferrichrome → FAD + 2 Fe2+ + 2 Ferrichrome minus Fe(III) + 2 H+  (cytosol)

19. ferrichrome minus Fe secretion to periplasm (FECRMUtpp)
   Ferrichrome minus Fe(III) [cytosol] + H+ [compartment p] → Ferrichrome minus Fe(III) [compartment p] + H+ [cytosol]

20. ferrichrome minus Fe secretion to extracellular (FECRMUtex)
   Ferrichrome minus Fe(III) [compartment p] + H+ [compartment p] → Ferrichrome minus Fe(III) [extracellular space] + H+ [cytosol]

21. ferrichrome Fe III loading reaction spontaneous (FECRMexs)
   Iron (Fe3+) + Ferrichrome minus Fe(III) → Ferrichrome  (extracellular space)
   Genes: PP_s0001

22. Ferrichrome reductase (FECRMR2)
   2 Ferrichrome + Reduced FMN → 2 Fe2+ + 2 Ferrichrome minus Fe(III) + FMN + 2 H+  (cytosol)

23. Fe enterobactin transport via ABC system periplasm (FEENTERabcpp), EC 3.6.3.34
   ATP [cytosol] + Fe-enterobactin [compartment p] + H2O [cytosol] → ADP [cytosol] + Fe-enterobactin [cytosol] + H+ [cytosol] + Phosphate [cytosol]

24. Fe enterobactin reduction Fe III unloading (FEENTERR1)
   FADH2 + 2 Fe-enterobactin → 2 Enterochelin + FAD + 2 Fe2+ + 2 H+  (cytosol)

25. Fe enterobactin reduction Fe III unloading (FEENTERR2)
   2 Fe-enterobactin + Reduced FMN → 2 Enterochelin + 2 Fe2+ + FMN + 2 H+  (cytosol)

26. enterochelin transport secretion periplasm (FEENTERtex)
   Enterochelin [compartment p] + H+ [compartment p] → Enterochelin [extracellular space] + H+ [cytosol]

27. enterobactin Fe III binding spontaneous (FEENTERexs)
   Enterochelin + Iron (Fe3+) → Fe-enterobactin  (extracellular space)
   Genes: PP_s0001

28. ferroxamine transport via ABC system periplasm (FEOXAMabcpp)
   ATP [cytosol] + Generic ferrioxamine-Fe-III [compartment p] + H2O [cytosol] → ADP [cytosol] + Generic ferrioxamine-Fe-III [cytosol] + H+ [cytosol] + Phosphate [cytosol]
   Genes: PP_2417 and PP_2416 and PP_2418

29. ferroxamine reductase (FEOXAMR1)
   FADH2 + 2 Generic ferrioxamine-Fe-III → FAD + 2 Fe2+ + 2 Ferroxamine minus Fe(3) + 2 H+  (cytosol)

30. ferroxamine minus Fe3 secretion to periplasm (FEOXAMUtpp)
   Ferroxamine minus Fe(3) [cytosol] + H+ [compartment p] → Ferroxamine minus Fe(3) [compartment p] + H+ [cytosol]

31. ferroxamine minus Fe3 secretion to extracellular (FEOXAMUtex)
   Ferroxamine minus Fe(3) [compartment p] + H+ [compartment p] → Ferroxamine minus Fe(3) [extracellular space] + H+ [cytosol]

32. ferroxamine Fe3 loading reaction spontaneous (FEOXAMexs)
   Iron (Fe3+) + Ferroxamine minus Fe(3) → Generic ferrioxamine-Fe-III  (extracellular space)
   Genes: PP_s0001

33. ferroxamine reductase (FEOXAMR2)
   2 Generic ferrioxamine-Fe-III + Reduced FMN → 2 Fe2+ + 2 Ferroxamine minus Fe(3) + FMN + 2 H+  (cytosol)

34. Hydrogen sulfide oxidation (H2SO)
   Hydrogen sulfide + 2 O2 → 2 H+ + Sulfate  (cytosol)
   Genes: PP_s0001

35. mercury Hg2 transport out via proton antiport periplasm (HG2t3pp)
   H+ [compartment p] + Mercury charged 2 [cytosol] → H+ [cytosol] + Mercury charged 2 [compartment p]
   Genes: PP_4774

36. magnesium 2 transport in via diffusion (MG2tpp)
   Magnesium [compartment p] → Magnesium [cytosol]
   Genes: PP_4471 or PP_1843

37. molybdate transport via ABC system periplasm (MOBDabcpp), EC 3.6.3.29
   ATP [cytosol] + H2O [cytosol] + Molybdate [compartment p] → ADP [cytosol] + H+ [cytosol] + Molybdate [cytosol] + Phosphate [cytosol]
   Genes: PP_3828 and PP_3829 and PP_3830

38. sodium proton antiporter HNA is 15 periplasm (NAt3_1p5pp)
   3 H+ [compartment p] + 2 Sodium [cytosol] → 3 H+ [cytosol] + 2 Sodium [compartment p]
   Genes: PP_4031

39. sodium proton antiporter HNA is 2 periplasm (NAt3_2pp)
   2 H+ [compartment p] + Sodium [cytosol] → 2 H+ [cytosol] + Sodium [compartment p]
   Genes: PP_1132

40. sodium transport out via proton antiport cytoplasm to periplasm (NAt3pp)
   H+ [compartment p] + Sodium [cytosol] → H+ [cytosol] + Sodium [compartment p]
   Genes: PP_2230 and PP_2229 and PP_2228 and PP_2227 and PP_2226 and PP_2225

41. ammonia reversible transport periplasm (NH4tpp)
   Ammonium [compartment p] ⇌ Ammonium [cytosol]
   Genes: PP_5233 or PP_2106

42. nitrite transport in via proton symport reversible periplasm (NO2t2rpp)
   H+ [compartment p] + Nitrite [compartment p] ⇌ H+ [cytosol] + Nitrite [cytosol]
   Genes: yfdC [PP_1156] or PP_2092

43. NO transport diffusion (NOtpp)
   Nitric oxide [compartment p] ⇌ Nitric oxide [cytosol]

44. o2 transport via diffusion periplasm (O2tpp)
   O2 [compartment p] ⇌ O2 [cytosol]
   Genes: PP_s0001

45. phosphate reversible transport via symport periplasm (PIt2rpp)
   H+ [compartment p] + Phosphate [compartment p] ⇌ H+ [cytosol] + Phosphate [cytosol]
   Genes: PP_1373 or PP_4103

46. phosphate transport via ABC system uptake periplasm (PIuabcpp), EC 3.6.3.27
   ATP [cytosol] + H2O [cytosol] + Phosphate [compartment p] → ADP [cytosol] + H+ [cytosol] + 2 Phosphate [cytosol]
   Genes: (PP_2658 and PP_2659 and PP_2657 and PP_2656) or (PP_5327 and PP_5326 and PP_5328 and PP_5329)

47. selenatenate transport via ABC system periplasm (SELabcpp)
   ATP [cytosol] + H2O [cytosol] + Selenate [compartment p] → ADP [cytosol] + H+ [cytosol] + Phosphate [cytosol] + Selenate [cytosol]
   Genes: (PP_0233 and PP_0232 and PP_0231) or (PP_0237 and PP_0240 and PP_0239) or (PP_5168 and PP_5171 and PP_5170 and PP_4305) or (PP_5168 and PP_5171 and PP_5170 and PP_5169)

48. SO2 transport via diffusion periplasm (SO2tpp)
   Sulfur dioxide [compartment p] ⇌ Sulfur dioxide [cytosol]
   Genes: PP_s0001

49. sulfate transport in via proton symport periplasm to cytoplasm (SO4t2pp)
   H+ [compartment p] + Sulfate [compartment p] → H+ [cytosol] + Sulfate [cytosol]
   Genes: PP_0718 or PP_1407

50. sulfate transport via ABC system periplasm (SULabcpp), EC 3.6.3.25
   ATP [cytosol] + H2O [cytosol] + Sulfate [compartment p] → ADP [cytosol] + H+ [cytosol] + Phosphate [cytosol] + Sulfate [cytosol]
   Genes: (PP_5168 and PP_5171 and PP_5170 and PP_5169) or (PP_5168 and PP_5170 and PP_5169 and PP_4305)

51. thiosulfate transport via ABC system periplasm (TSULabcpp), EC 3.6.3.25
   ATP [cytosol] + H2O [cytosol] + Thiosulfate [compartment p] → ADP [cytosol] + H+ [cytosol] + Phosphate [cytosol] + Thiosulfate [cytosol]
   Genes: (PP_5168 and PP_5171 and PP_5170 and PP_5169) or (PP_5168 and PP_5170 and PP_5169 and PP_4305)

52. tungstate transport via ABC system periplasm (TUNGSabcpp), EC 3.6.3.55
   ATP [cytosol] + H2O [cytosol] + Tungstate [compartment p] → ADP [cytosol] + H+ [cytosol] + Phosphate [cytosol] + Tungstate [cytosol]
   Genes: PP_3828 and PP_3829 and PP_3830

53. arsenate reductase (ASR), EC 1.20.4.1
   Arsenate + 2 Reduced glutathione → Arsenite + Oxidized glutathione + H2O  (cytosol)
   Genes: PP_1645

54. Cadmium Cd2 ABC transporter periplasm (CD2abcpp), EC 3.6.3.3, 3.6.3.46
   ATP [cytosol] + Cadmium [cytosol] + H2O [cytosol] → ADP [cytosol] + Cadmium [compartment p] + H+ [cytosol] + Phosphate [cytosol]
   Genes: PP_5139

55. cadmium 2 transport in via permease no H (CD2tpp)
   Cadmium [compartment p] → Cadmium [cytosol]

56. cadmium Cd2 transport out via proton antiport periplasm (CD2t3pp)
   Cadmium [cytosol] + H+ [compartment p] → Cadmium [compartment p] + H+ [cytosol]
   Genes: PP_4774

57. cobalt Co2 transport out via proton antiport periplasm (COBALT2t3pp)
   Co2+ [cytosol] + H+ [compartment p] → Co2+ [compartment p] + H+ [cytosol]
   Genes: PP_4774

58. cobalt transport in via permease no H (COBALT2tpp)
   Co2+ [compartment p] → Co2+ [cytosol]
   Genes: PP_2955 or PP_1843

59. Copper Cu2 ABC transporter periplasm (CU2abcpp), EC 3.6.3, 3.6.3.4
   ATP [cytosol] + Copper [cytosol] + H2O [cytosol] → ADP [cytosol] + Copper [compartment p] + H+ [cytosol] + Phosphate [cytosol]
   Genes: PP_0586

60. copper transport in via permease no H (CU2tpp)
   Copper [compartment p] → Copper [cytosol]

61. Potassium ABC transporter periplasm (Kabcpp), EC 3.6.3.10, 3.6.3.12
   ATP [cytosol] + H2O [cytosol] + Potassium [compartment p] → ADP [cytosol] + H+ [cytosol] + Potassium [cytosol] + Phosphate [cytosol]
   Genes: PP_4161 and PP_4160 and PP_4159

62. potassium transport out via proton antiport periplasm (Kt3pp)
   H+ [compartment p] + Potassium [cytosol] → H+ [cytosol] + Potassium [compartment p]
   Genes: PP_5246 or PP_5066 or (PP_2230 and PP_2229 and PP_2228 and PP_2227 and PP_2226 and PP_2225) or PP_0713

63. potassium transport in via proton symport periplasm (Kt2pp)
   H+ [compartment p] + Potassium [compartment p] → H+ [cytosol] + Potassium [cytosol]
   Genes: PP_1200 or (PP_0065 and PP_4507)

64. manganese Mn2 transport out via proton antiport periplasm (MN2t3pp)
   H+ [compartment p] + Manganese [cytosol] → H+ [cytosol] + Manganese [compartment p]
   Genes: PP_4774

65. manganese transport via ABC system periplasm (MNabc_1), EC 3.6.3.35
   ATP [cytosol] + H2O [cytosol] + Manganese [compartment p] → ADP [cytosol] + H+ [cytosol] + Manganese [cytosol] + Phosphate [cytosol]
   Genes: PP_3801 and PP_3802 and PP_3803

66. nickle Ni2 transport out via proton antiport periplasm (NI2t3pp)
   H+ [compartment p] + Nickel [cytosol] → H+ [cytosol] + Nickel [compartment p]
   Genes: PP_4774

67. nickel 2 transport in via permease no H (NI2tpp)
   Nickel [compartment p] → Nickel [cytosol]
   Genes: PP_1843

68. selenate glutathione reductase (SELGTHR)
   4 Reduced glutathione + 2 H+ + Selenite → Selenodiglutathione + Oxidized glutathione + 3 H2O  (cytosol)

69. selenate glutathione reductase II (SELGTHR2)
   Selenodiglutathione + H+ + NADPH → Glutathiolselenolate + Reduced glutathione + NADP+  (cytosol)

70. selenate glutathione reductase III (SELGTHR3)
   Glutathiolselenolate + NADPH → Reduced glutathione + NADP+ + Selenide  (cytosol)

71. Zinc Zn2 ABC transporter efflux periplasm (ZN2abcpp), EC 3.6.3.5
   ATP [cytosol] + H2O [cytosol] + Zinc [cytosol] → ADP [cytosol] + H+ [cytosol] + Phosphate [cytosol] + Zinc [compartment p]
   Genes: PP_0041 or PP_5139

72. zinc Zn2 transport via ABC system periplasm (ZNabcpp), EC 3.6.3.5
   ATP [cytosol] + H2O [cytosol] + Zinc [compartment p] → ADP [cytosol] + H+ [cytosol] + Phosphate [cytosol] + Zinc [cytosol]
   Genes: (PP_0120 and PP_0117 and PP_0118) or (PP_3801 and PP_3802 and PP_3803)

73. zinc Zn2 transport out via proton antiport periplasm (ZN2t3pp)
   H+ [compartment p] + Zinc [cytosol] → H+ [cytosol] + Zinc [compartment p]
   Genes: PP_4774